Cardiolipin Biosynthesis CL(11:0/15:0/15:0/15:0) (PW186003)

Organism: Homo sapiens
Category: Metabolic

Summary:
Cardiolipin (CL) is an important component of the inner mitochondrial membrane where it constitutes about 20% of the total lipid composition. It is essential for the optimal function of numerous enzymes that are involved in mitochondrial energy metabolism (Wikipedia). Cardiolipin biosynthesis occurs mainly in the mitochondria, but there also exists an alternative synthesis route for CDP-diacylglycerol that takes place in the endoplasmic reticulum. This second route may supplement this pathway. All membrane-localized enzymes are coloured dark green in the image. First, dihydroxyacetone phosphate (or glycerone phosphate) from glycolysis is used by the cytosolic enzyme glycerol-3-phosphate dehydrogenase [NAD(+)] to synthesize sn-glycerol 3-phosphate. Second, the mitochondrial outer membrane enzyme glycerol-3-phosphate acyltransferase esterifies an acyl-group to the sn-1 position of sn-glycerol 3-phosphate to form 1-acyl-sn-glycerol 3-phosphate (lysophosphatidic acid or LPA). Third, the enzyme 1-acyl-sn-glycerol-3-phosphate acyltransferase converts LPA into phosphatidic acid (PA or 1,2-diacyl-sn-glycerol 3-phosphate) by esterifying an acyl-group to the sn-2 position of the glycerol backbone. PA is then transferred to the inner mitochondrial membrane to continue cardiolipin synthesis. Fourth, magnesium-dependent phosphatidate cytidylyltransferase catalyzes the conversion of PA into CDP-diacylglycerol. Fifth, CDP-diacylglycerol--glycerol-3-phosphate 3-phosphatidyltransferase synthesizes phosphatidylglycerophosphate (PGP). Sixth, phosphatidylglycerophosphatase and protein-tyrosine phosphatase dephosphorylates PGP to form phosphatidylglycerol (PG). Last, cardiolipin synthase catalyzes the synthesis of cardiolipin by transferring a phosphatidyl group from a second CDP-diacylglycerol to PG. It requires a divalent metal cation cofactor.

Reactions among these elements:
1. Dihydroxyacetone phosphate + NADH => Glycerol 3-phosphate + NAD; catalyst: Glycerol-3-phosphate dehydrogenase [NAD(+)], cytoplasmic (GPD1)

Proteins:
Glycerol-3-phosphate dehydrogenase [NAD(+)], cytoplasmic (GPD1, P21695); 1-Acyl-sn-glycerol-3-phosphate acyltransferase epsilon (AGPAT5, Q9NUQ2); Phosphatidate cytidylyltransferase 2 (CDS2, O95674); CDP-diacylglycerol--glycerol-3-phosphate 3-phosphatidyltransferase, mitochondrial (PGS1, Q32NB8); Phosphatidylglycerophosphatase and protein-tyrosine phosphatase 1 (PTPMT1, Q8WUK0); Cardiolipin synthase (CRLS1, Q9UJA2); Glycerol-3-phosphate acyltransferase

Genes in the diagram:
GPAM

Metabolites:
CDP-DG(15:0/15:0); Coenzyme A; Cytidine monophosphate; Cytidine triphosphate; Dihydroxyacetone phosphate; Glycerol 3-phosphate; Hydrogen Ion; NAD; NADH; Pentadecanoyl-CoA; PG(16:0/16:0); Phosphate; Pyrophosphate; Undecanoyl-CoA; Water

References:
PMID 16678169, PMID 21173190, PMID 22409430, PMID 18238778, PMID 16460752